AGORA2 Escherichia coli MS 84 1: Glycerophospholipid metabolism (part 1 of 2)
Organism: Escherichia coli MS 84 1
203 reactions and 73 genes.

1. CDPcholine:1-alkenyl-2-acylglycerol cholinephosphotransferase (AAGCPT)
   1-Alkenyl-2-acylglycerol + CDPcholine ⇌ Choline plasmalogen + CMP + H+  (cytosol)
   Genes: WP_001324074.1

2. Acetyl-CoA:1-alkyl-sn-glycero-3-phosphate 2-O-acetyltransferase (AGPAT)
   1-alkyl-sn-glycerol 3-phosphate(1-) + Acetyl-CoA + H+ ⇌ 2-Acetyl-1-alkyl-sn-glycero-3-phosphate + CoA  (cytosol)
   Genes: WP_000989414.1 or HMPREF9536_RS13295

3. 14-methyl-hexa-decanoyl-ACP[acyl-carrier-protein] transferase (AIHPDCOATA), EC 2.3.1.180
   14-methyl-hexa-decanoyl-ACP + CoA ⇌ acyl carrier protein + fa12coa,Anteiso-C17:0 CoA Anteisoheptadecanoyl-CoA  (cytosol)
   Genes: HMPREF9536_RS22020

4. 2-methylbutanoyl-CoA[acyl-carrier-protein] transferase (2MBCOATA), EC 2.3.1.180
   2-methylbutanoyl-CoA(4-) + acyl carrier protein ⇌ 2-methylbutanoyl-ACP,2-methylbutyryl-ACP + CoA  (cytosol)
   Genes: HMPREF9536_RS22020

5. 12-methyl-tetra-decanoyl-ACP[acyl-carrier-protein] transferase (AIPDCOATA), EC 2.3.1.180
   12-methyl-tetra-decanoyl-ACP + CoA ⇌ acyl carrier protein + fa4coa,Anteiso-C15:0 CoA Anteisopentadecanoyl-CoA  (cytosol)
   Genes: HMPREF9536_RS22020

6. 2-methylpropionyl-CoA[acyl-carrier-protein] transferase (IBCOATA), EC 2.3.1.180
   acyl carrier protein + isobutyryl-CoA(4-) ⇌ 2-methylpropionyl-ACP,isobutyryl-ACP + CoA  (cytosol)
   Genes: HMPREF9536_RS22020

7. 14-methyl-pentadecanoyl-ACP[acyl-carrier-protein] transferase (IHDCOATA), EC 2.3.1.180
   14-methyl-pentadecanoyl-ACP + CoA ⇌ acyl carrier protein + fa6coa,Iso-C16:0 CoA Isohexadecanoyl-CoA  (cytosol)
   Genes: HMPREF9536_RS22020

8. 15-methyl-hexa-decanoyl-ACP[acyl-carrier-protein] transferase (IHPDCOATA), EC 2.3.1.180
   15-methyl-hexa-decanoyl-ACP + CoA ⇌ acyl carrier protein + fa11coa, Iso-C17:0 CoA Isoheptadecanoyl-CoA  (cytosol)
   Genes: HMPREF9536_RS22020

9. 13-methyl-tetra-decanoyl-ACP[acyl-carrier-protein] transferase (IPDCOATA), EC 2.3.1.180
   13-methyl-tetra-decanoyl-ACP + CoA ⇌ acyl carrier protein + fa3coa,Iso-C15:0 CoA Isopentadecanoyl-CoA  (cytosol)
   Genes: HMPREF9536_RS22020

10. 12-methyl-tridecanoyl-ACP[acyl-carrier-protein] transferase (ITDCOATA), EC 2.3.1.180
   12-methyl-tridecanoyl-ACP + CoA ⇌ acyl carrier protein + fa1coa,Iso-C14:0 CoA Isotetradecanoyl-CoA  (cytosol)
   Genes: HMPREF9536_RS22020

11. 3-methylbutanoyl-CoA[acyl-carrier-protein] transferase (IVCOATA), EC 2.3.1.180
   acyl carrier protein + Isovaleryl-CoA ⇌ 3-methylbutanoyl-ACP,isovaleryl-ACP + CoA  (cytosol)
   Genes: HMPREF9536_RS22020

12. hexadecanoyl-ACP[acyl-carrier-protein] transferase (PMTCOATA), EC 2.3.1.180
   CoA + Palmitoyl-ACP (n-C16:0ACP) ⇌ acyl carrier protein + Palmitoyl-CoA (n-C16:0CoA)  (cytosol)
   Genes: HMPREF9536_RS22020

13. stearyl-ACP[acyl-carrier-protein] transferase (STCOATA), EC 2.3.1.180
   CoA + Octadecanoyl-ACP (n-C18:0ACP) ⇌ acyl carrier protein + Stearoyl-CoA (n-C18:0CoA)  (cytosol)
   Genes: HMPREF9536_RS22020

14. tetradecanoyl-ACP[acyl-carrier-protein] transferase (TDCOATA), EC 2.3.1.180
   CoA + Myristoyl-ACP (n-C14:0ACP) ⇌ acyl carrier protein + Tetradecanoyl-CoA (n-C14:0CoA)  (cytosol)
   Genes: HMPREF9536_RS22020

15. myristoyl-1-acylglycerol-3-phosphate O-acyltransferase (ACOAAGPAT140), EC 2.3.1.51
   1-tetradecanoyl-sn-glycerol 3-phosphate + Tetradecanoyl-CoA (n-C14:0CoA) → CoA + 1,2-ditetradecanoyl-sn-glycerol 3-phosphate  (cytosol)
   Genes: HMPREF9536_RS08525 or WP_000965712.1 or WP_001162830.1

16. CDP-diacylglycerol synthetase (n-C14:0) (DASYN140), EC 2.7.7.41
   CTP + H+ + 1,2-ditetradecanoyl-sn-glycerol 3-phosphate → CDP-1,2-ditetradecanoylglycerol + Diphosphate  (cytosol)
   Genes: HMPREF9536_RS23915 or WP_000922446.1 or HMPREF9536_RS24615

17. CDP-Diacylglycerol pyrophostatase (n-C14:0) (CDAPPA140), EC 3.6.1.26
   CDP-1,2-ditetradecanoylglycerol + H2O → CMP + 2 H+ + 1,2-ditetradecanoyl-sn-glycerol 3-phosphate  (cytosol)
   Genes: HMPREF9536_RS06930

18. Phosphatidylglycerol synthase (n-C14:0) (PGSA140), EC 2.7.8.5
   CDP-1,2-ditetradecanoylglycerol + Glycerol 3-phosphate → CMP + H+ + Phosphatidylglycerophosphate (ditetradecanoyl, n-C14:0)  (cytosol)
   Genes: HMPREF9536_RS24620 or WP_001160187.1 or HMPREF9536_RS12425

19. phosphatidylglycerol phosphate phosphatase (n-C14:0) (PGPP140), EC 3.1.3.27
   H2O + Phosphatidylglycerophosphate (ditetradecanoyl, n-C14:0) → Phosphatidylglycerol (ditetradecanoyl, n-C14:0) + phosphate  (cytosol)
   Genes: (WP_000154044.1 or HMPREF9536_RS18590) or (WP_001256538.1 or HMPREF9536_RS11915)

20. myristoyl-cardiolipin synthase (CLPNS140), EC 2.7.8.-
   2 Phosphatidylglycerol (ditetradecanoyl, n-C14:0) ⇌ cardiolipin (tetratetradecanoyl, n-C14:0) + Glycerol  (cytosol)
   Genes: HMPREF9536_RS03210 or HMPREF9536_RS15155

21. palmitoyl-cardiolipin synthase (CLPNS160), EC 2.7.8.-
   2 Phosphatidylglycerol (dihexadecanoyl, n-C16:0) ⇌ cardiolipin (tetrahexadecanoyl, n-C16:0) + Glycerol  (cytosol)
   Genes: HMPREF9536_RS15155 or HMPREF9536_RS03210

22. stearoyl-cardiolipin synthase (CLPNS180), EC 2.7.8.-
   2 Phosphatidylglycerol (dioctadecanoyl, n-C18:0) ⇌ cardiolipin (tetraoctadecanoyl, n-C18:0) + Glycerol  (cytosol)
   Genes: HMPREF9536_RS03210 or HMPREF9536_RS15155

23. anteisopentadecanoyl-cardiolipin synthase (CLPNSAI15), EC 2.7.8.-
   2 Phosphatidylglycerol (12-methyl-tetradecanoyl, anteiso-C15) ⇌ cardiolipin (12-methyl-tetradecanoyl, anteiso-C15) + Glycerol  (cytosol)
   Genes: HMPREF9536_RS03210 or HMPREF9536_RS15155

24. anteisoheptadecanoyl-cardiolipin synthase (CLPNSAI17), EC 2.7.8.-
   2 Phosphatidylglycerol (14-methyl-hexadecanoyl, anteiso-C17) ⇌ cardiolipin (14-methyl-hexadecanoyl, anteiso-C17) + Glycerol  (cytosol)
   Genes: HMPREF9536_RS15155 or HMPREF9536_RS03210

25. isotetradecanoyl-cardiolipin synthase (CLPNSI14), EC 2.7.8.-
   2 Phosphatidylglycerol (12-methyltridecanoyl, iso-C14) ⇌ cardiolipin (12-methyl-tridecanoyl, iso-C14) + Glycerol  (cytosol)
   Genes: HMPREF9536_RS15155 or HMPREF9536_RS03210

26. isopentadecanoyl-cardiolipin synthase (CLPNSI15), EC 2.7.8.-
   2 Phosphatidylglycerol (13-methyltetradecanoyl, iso-C15) ⇌ cardiolipin (13-methyl-tetradecanoyl, iso-C15) + Glycerol  (cytosol)
   Genes: HMPREF9536_RS03210 or HMPREF9536_RS15155

27. isohexadecanoyl-cardiolipin synthase (CLPNSI16), EC 2.7.8.-
   2 Phosphatidylglycerol (14-methylpentadecanoyl, iso-C16) ⇌ cardiolipin (14-methyl-pentadecanoyl, iso-C16) + Glycerol  (cytosol)
   Genes: HMPREF9536_RS03210 or HMPREF9536_RS15155

28. isoheptadecanoyl-cardiolipin synthase (CLPNSI17), EC 2.7.8.-
   2 Phosphatidylglycerol (15-methyl-hexadecanoyl, iso-C17) ⇌ cardiolipin (15-methyl-hexadecanoyl, iso-C17) + Glycerol  (cytosol)
   Genes: HMPREF9536_RS03210 or HMPREF9536_RS15155

29. Glycerol dehydrogenase (GLYCDx), EC 1.1.1.6
   Glycerol + NAD+ → glycerone + H+ + NADH  (cytosol)
   Genes: (WP_000374004.1 or HMPREF9536_RS00600 or HMPREF9536_RS21470) or (WP_000374004.1 or HMPREF9536_RS21470 or HMPREF9536_RS00600)

30. Glycerol Kinase (GLYK), EC 2.7.1.30
   ATP + Glycerol → ADP + Glycerol 3-phosphate + H+  (cytosol)
   Genes: HMPREF9536_RS06890 or WP_000136788.1

31. glycerol-3-phosphate acyltransferase (C12:0) (G3PAT120), EC 2.3.1.15
   Dodecanoyl-ACP (n-C12:0ACP) + Glycerol 3-phosphate → 1-acyl-sn-glycerol 3-phosphate(2-) + acyl carrier protein  (cytosol)
   Genes: (WP_001272796.1 or HMPREF9536_RS06550) or (HMPREF9536_RS22030 and HMPREF9536_RS08755)

32. 1-tetradecanoyl-sn-glycerol 3-phosphate O-acyltransferase (n-C12:0) (AGPAT120), EC 2.3.1.51
   1-acyl-sn-glycerol 3-phosphate(2-) + Dodecanoyl-ACP (n-C12:0ACP) → acyl carrier protein + 1,2-didodecanoyl-sn-glycerol 3-phosphate  (cytosol)
   Genes: HMPREF9536_RS08525 or WP_000965712.1 or WP_001162830.1

33. CDP-diacylglycerol synthetase (n-C12:0) (DASYN120), EC 2.7.7.41
   CTP + H+ + 1,2-didodecanoyl-sn-glycerol 3-phosphate → CDP-1,2-didodecanoylglycerol + Diphosphate  (cytosol)
   Genes: HMPREF9536_RS23915 or WP_000922446.1 or HMPREF9536_RS24615

34. CDP-Diacylglycerol pyrophostatase (n-C12:0) (CDAPPA120), EC 3.6.1.26
   CDP-1,2-didodecanoylglycerol + H2O → CMP + 2 H+ + 1,2-didodecanoyl-sn-glycerol 3-phosphate  (cytosol)
   Genes: HMPREF9536_RS06930

35. Phosphatidylglycerol synthase (n-C12:0) (PGSA120), EC 2.7.8.5
   CDP-1,2-didodecanoylglycerol + Glycerol 3-phosphate → CMP + H+ + Phosphatidylglycerophosphate (didodecanoyl, n-C12:0)  (cytosol)
   Genes: HMPREF9536_RS24620 or WP_001160187.1 or HMPREF9536_RS12425

36. phosphatidylglycerol phosphate phosphatase (n-C14:0) (PGPP120), EC 3.1.3.27
   H2O + Phosphatidylglycerophosphate (didodecanoyl, n-C12:0) → Phosphatidylglycerol (didodecanoyl, n-C12:0) + phosphate  (cytosol)
   Genes: (WP_000154044.1 or HMPREF9536_RS18590) or (WP_001256538.1 or HMPREF9536_RS11915)

37. Phosphatidylserine syntase (n-C12:0) (PSSA120), EC 2.7.8.8
   CDP-1,2-didodecanoylglycerol + L-serine → CMP + H+ + phosphatidylserine (didodecanoyl, n-C12:0)  (cytosol)
   Genes: HMPREF9536_RS14885

38. Phosphatidylserine decarboxylase (n-C12:0) (PSD120), EC 4.1.1.65
   H+ + phosphatidylserine (didodecanoyl, n-C12:0) → CO2 + phosphatidylethanolamine (didodecanoyl, n-C12:0)  (cytosol)
   Genes: HMPREF9536_RS07960

39. Lysophospholipase L1 (2-acylglycerophosphotidate, n-C12:0) (LPLIPAL1A120), EC 3.1.1.5
   1-acyl-sn-glycerol 3-phosphate(2-) + H2O → laurate + Glycerol 3-phosphate + H+  (cytosol)
   Genes: WP_000487654.1 or HMPREF9536_RS15445

40. glycerol-3-phosphate acyltransferase (C14:0) (G3PAT140), EC 2.3.1.15
   Glycerol 3-phosphate + Myristoyl-ACP (n-C14:0ACP) → 1-tetradecanoyl-sn-glycerol 3-phosphate + acyl carrier protein  (cytosol)
   Genes: (WP_001272796.1 or HMPREF9536_RS06550) or (HMPREF9536_RS08755 and HMPREF9536_RS22030)

41. 1-tetradecanoyl-sn-glycerol 3-phosphate O-acyltransferase (n-C14:0) (AGPAT140), EC 2.3.1.51
   1-tetradecanoyl-sn-glycerol 3-phosphate + Myristoyl-ACP (n-C14:0ACP) → acyl carrier protein + 1,2-ditetradecanoyl-sn-glycerol 3-phosphate  (cytosol)
   Genes: WP_001162830.1 or HMPREF9536_RS08525 or WP_000965712.1

42. Lysophospholipase L1 (2-acylglycerophosphotidate, n-C14:0) (LPLIPAL1A140), EC 3.1.1.5
   1-tetradecanoyl-sn-glycerol 3-phosphate + H2O → Glycerol 3-phosphate + H+ + tetradecanoate (n-C14:0)  (cytosol)
   Genes: HMPREF9536_RS15445 or WP_000487654.1

43. glycerol-3-phosphate acyltransferase (C14:1) (G3PAT141), EC 2.3.1.15
   Glycerol 3-phosphate + cis-tetradec-7-enoyl-[acyl-carrier protein] (n-C14:1) → 1-tetradec-7-enoyl-sn-glycerol 3-phosphate + acyl carrier protein  (cytosol)
   Genes: (HMPREF9536_RS06550 or WP_001272796.1) or (HMPREF9536_RS22030 and HMPREF9536_RS08755)

44. 1-tetradec-7-enoyl-sn-glycerol 3-phosphate O-acyltransferase (n-C14:1) (AGPAT141), EC 2.3.1.51
   1-tetradec-7-enoyl-sn-glycerol 3-phosphate + cis-tetradec-7-enoyl-[acyl-carrier protein] (n-C14:1) → acyl carrier protein + 1,2-ditetradec-7-enoyl-sn-glycerol 3-phosphate  (cytosol)
   Genes: WP_000965712.1 or HMPREF9536_RS08525 or WP_001162830.1

45. CDP-diacylglycerol synthetase (n-C14:1) (DASYN141), EC 2.7.7.41
   CTP + H+ + 1,2-ditetradec-7-enoyl-sn-glycerol 3-phosphate → CDP-1,2-ditetradec-7-enoylglycerol + Diphosphate  (cytosol)
   Genes: HMPREF9536_RS24615 or HMPREF9536_RS23915 or WP_000922446.1

46. CDP-Diacylglycerol pyrophostatase (n-C14:1) (CDAPPA141), EC 3.6.1.26
   CDP-1,2-ditetradec-7-enoylglycerol + H2O → CMP + 2 H+ + 1,2-ditetradec-7-enoyl-sn-glycerol 3-phosphate  (cytosol)
   Genes: HMPREF9536_RS06930

47. Phosphatidylglycerol synthase (n-C14:1) (PGSA141), EC 2.7.8.5
   CDP-1,2-ditetradec-7-enoylglycerol + Glycerol 3-phosphate → CMP + H+ + Phosphatidylglycerophosphate (ditetradec-7-enoyl, n-C14:1)  (cytosol)
   Genes: HMPREF9536_RS24620 or HMPREF9536_RS12425 or WP_001160187.1

48. phosphatidylglycerol phosphate phosphatase (n-C14:1) (PGPP141), EC 3.1.3.27
   H2O + Phosphatidylglycerophosphate (ditetradec-7-enoyl, n-C14:1) → Phosphatidylglycerol (ditetradec-7-enoyl, n-C14:1) + phosphate  (cytosol)
   Genes: (HMPREF9536_RS18590 or WP_000154044.1) or (WP_001256538.1 or HMPREF9536_RS11915)

49. Phosphatidylserine syntase (n-C14:1) (PSSA141), EC 2.7.8.8
   CDP-1,2-ditetradec-7-enoylglycerol + L-serine → CMP + H+ + phosphatidylserine (ditetradec-7-enoyl, n-C14:1)  (cytosol)
   Genes: HMPREF9536_RS14885

50. Phosphatidylserine decarboxylase (n-C14:1) (PSD141), EC 4.1.1.65
   H+ + phosphatidylserine (ditetradec-7-enoyl, n-C14:1) → CO2 + phosphatidylethanolamine (ditetradec-7-enoyl, n-C14:1)  (cytosol)
   Genes: HMPREF9536_RS07960

51. Lysophospholipase L1 (2-acylglycerophosphotidate, n-C14:1) (LPLIPAL1A141), EC 3.1.1.5
   1-tetradec-7-enoyl-sn-glycerol 3-phosphate + H2O → Glycerol 3-phosphate + H+ + tetradecenoate (n-C14:1)  (cytosol)
   Genes: WP_000487654.1 or HMPREF9536_RS15445

52. glycerol-3-phosphate acyltransferase (C16:0) (G3PAT160), EC 2.3.1.15
   Glycerol 3-phosphate + Palmitoyl-ACP (n-C16:0ACP) → 1-hexadecanoyl-sn-glycerol 3-phosphate + acyl carrier protein  (cytosol)
   Genes: (HMPREF9536_RS06550 or WP_001272796.1) or (HMPREF9536_RS08755 and HMPREF9536_RS22030)

53. palmitoyl-1-acylglycerol-3-phosphate O-acyltransferase (ACOAAGPAT160), EC 2.3.1.51
   1-hexadecanoyl-sn-glycerol 3-phosphate + Palmitoyl-CoA (n-C16:0CoA) → CoA + 1,2-dihexadecanoyl-sn-glycerol 3-phosphate  (cytosol)
   Genes: WP_001162830.1 or WP_000965712.1 or HMPREF9536_RS08525

54. CDP-diacylglycerol synthetase (n-C16:0) (DASYN160), EC 2.7.7.41
   CTP + H+ + 1,2-dihexadecanoyl-sn-glycerol 3-phosphate → CDP-1,2-dihexadecanoylglycerol + Diphosphate  (cytosol)
   Genes: HMPREF9536_RS24615 or WP_000922446.1 or HMPREF9536_RS23915

55. CDP-Diacylglycerol pyrophostatase (n-C16:0) (CDAPPA160), EC 3.6.1.26
   CDP-1,2-dihexadecanoylglycerol + H2O → CMP + 2 H+ + 1,2-dihexadecanoyl-sn-glycerol 3-phosphate  (cytosol)
   Genes: HMPREF9536_RS06930

56. Phosphatidylglycerol synthase (n-C16:0) (PGSA160), EC 2.7.8.5
   CDP-1,2-dihexadecanoylglycerol + Glycerol 3-phosphate → CMP + H+ + Phosphatidylglycerophosphate (dihexadecanoyl, n-C16:0)  (cytosol)
   Genes: WP_001160187.1 or HMPREF9536_RS12425 or HMPREF9536_RS24620

57. phosphatidylglycerol phosphate phosphatase (n-C16:0) (PGPP160), EC 3.1.3.27
   H2O + Phosphatidylglycerophosphate (dihexadecanoyl, n-C16:0) → Phosphatidylglycerol (dihexadecanoyl, n-C16:0) + phosphate  (cytosol)
   Genes: (WP_000154044.1 or HMPREF9536_RS18590) or (WP_001256538.1 or HMPREF9536_RS11915)

58. Phosphatidylserine syntase (n-C16:0) (PSSA160), EC 2.7.8.8
   CDP-1,2-dihexadecanoylglycerol + L-serine → CMP + H+ + phosphatidylserine (dihexadecanoyl, n-C16:0)  (cytosol)
   Genes: HMPREF9536_RS14885

59. Phosphatidylserine decarboxylase (n-C16:0) (PSD160), EC 4.1.1.65
   H+ + phosphatidylserine (dihexadecanoyl, n-C16:0) → CO2 + phosphatidylethanolamine (dihexadecanoyl, n-C16:0)  (cytosol)
   Genes: HMPREF9536_RS07960

60. 1-hexadecanoyl-sn-glycerol 3-phosphate O-acyltransferase (n-C16:0) (AGPAT160), EC 2.3.1.51
   1-hexadecanoyl-sn-glycerol 3-phosphate + Palmitoyl-ACP (n-C16:0ACP) → acyl carrier protein + 1,2-dihexadecanoyl-sn-glycerol 3-phosphate  (cytosol)
   Genes: HMPREF9536_RS08525 or WP_000965712.1 or WP_001162830.1

61. Lysophospholipase L1 (2-acylglycerophosphotidate, n-C16:0) (LPLIPAL1A160), EC 3.1.1.5
   1-hexadecanoyl-sn-glycerol 3-phosphate + H2O → Glycerol 3-phosphate + H+ + Hexadecanoate (n-C16:0)  (cytosol)
   Genes: WP_000487654.1 or HMPREF9536_RS15445

62. glycerol-3-phosphate acyltransferase (C16:1) (G3PAT161), EC 2.3.1.15
   Glycerol 3-phosphate + cis-hexadec-9-enoyl-[acyl-carrier protein] (n-C16:1) → 1-hexadec-9-enoyl-sn-glycerol 3-phosphate + acyl carrier protein  (cytosol)
   Genes: (HMPREF9536_RS06550 or WP_001272796.1) or (HMPREF9536_RS22030 and HMPREF9536_RS08755)

63. 1-hexadec-7-enoyl-sn-glycerol 3-phosphate O-acyltransferase (n-C16:1) (AGPAT161), EC 2.3.1.51
   1-hexadec-9-enoyl-sn-glycerol 3-phosphate + cis-hexadec-9-enoyl-[acyl-carrier protein] (n-C16:1) → acyl carrier protein + 1,2-dihexadec-9-enoyl-sn-glycerol 3-phosphate  (cytosol)
   Genes: HMPREF9536_RS08525 or WP_000965712.1 or WP_001162830.1

64. CDP-diacylglycerol synthetase (n-C16:1) (DASYN161), EC 2.7.7.41
   CTP + H+ + 1,2-dihexadec-9-enoyl-sn-glycerol 3-phosphate → CDP-1,2-dihexadec-9-enoylglycerol + Diphosphate  (cytosol)
   Genes: WP_000922446.1 or HMPREF9536_RS23915 or HMPREF9536_RS24615

65. CDP-Diacylglycerol pyrophostatase (n-C16:1) (CDAPPA161), EC 3.6.1.26
   CDP-1,2-dihexadec-9-enoylglycerol + H2O → CMP + 2 H+ + 1,2-dihexadec-9-enoyl-sn-glycerol 3-phosphate  (cytosol)
   Genes: HMPREF9536_RS06930

66. Phosphatidylglycerol synthase (n-C16:1) (PGSA161), EC 2.7.8.5
   CDP-1,2-dihexadec-9-enoylglycerol + Glycerol 3-phosphate → CMP + H+ + Phosphatidylglycerophosphate (dihexadec-9-enoyl, n-C16:1)  (cytosol)
   Genes: WP_001160187.1 or HMPREF9536_RS12425 or HMPREF9536_RS24620

67. phosphatidylglycerol phosphate phosphatase (n-C16:1) (PGPP161), EC 3.1.3.27
   H2O + Phosphatidylglycerophosphate (dihexadec-9-enoyl, n-C16:1) → Phosphatidylglycerol (dihexadec-9-enoyl, n-C16:1) + phosphate  (cytosol)
   Genes: (WP_000154044.1 or HMPREF9536_RS18590) or (WP_001256538.1 or HMPREF9536_RS11915)

68. Phosphatidylserine syntase (n-C16:1) (PSSA161), EC 2.7.8.8
   CDP-1,2-dihexadec-9-enoylglycerol + L-serine → CMP + H+ + phosphatidylserine (dihexadec-9-enoyl, n-C16:1)  (cytosol)
   Genes: HMPREF9536_RS14885

69. Phosphatidylserine decarboxylase (n-C16:1) (PSD161), EC 4.1.1.65
   H+ + phosphatidylserine (dihexadec-9-enoyl, n-C16:1) → CO2 + phosphatidylethanolamine (dihexadec-9enoyl, n-C16:1)  (cytosol)
   Genes: HMPREF9536_RS07960

70. Lysophospholipase L1 (2-acylglycerophosphotidate, n-C16:1) (LPLIPAL1A161), EC 3.1.1.5
   1-hexadec-9-enoyl-sn-glycerol 3-phosphate + H2O → Glycerol 3-phosphate + H+ + Hexadecenoate (n-C16:1)  (cytosol)
   Genes: WP_000487654.1 or HMPREF9536_RS15445

71. glycerol-3-phosphate acyltransferase (C18:0) (G3PAT180), EC 2.3.1.15
   Glycerol 3-phosphate + Octadecanoyl-ACP (n-C18:0ACP) → 1-octadecanoyl-sn-glycerol 3-phosphate + acyl carrier protein  (cytosol)
   Genes: (HMPREF9536_RS06550 or WP_001272796.1) or (HMPREF9536_RS08755 and HMPREF9536_RS22030)

72. stearoyl-1-acylglycerol-3-phosphate O-acyltransferase (ACOAAGPAT180), EC 2.3.1.51
   1-octadecanoyl-sn-glycerol 3-phosphate + Stearoyl-CoA (n-C18:0CoA) → CoA + 1,2-dioctadecanoyl-sn-glycerol 3-phosphate  (cytosol)
   Genes: HMPREF9536_RS08525 or WP_000965712.1 or WP_001162830.1

73. CDP-diacylglycerol synthetase (n-C18:0) (DASYN180), EC 2.7.7.41
   CTP + H+ + 1,2-dioctadecanoyl-sn-glycerol 3-phosphate → CDP-1,2-dioctadecanoylglycerol + Diphosphate  (cytosol)
   Genes: WP_000922446.1 or HMPREF9536_RS23915 or HMPREF9536_RS24615

74. CDP-Diacylglycerol pyrophostatase (n-C18:0) (CDAPPA180), EC 3.6.1.26
   CDP-1,2-dioctadecanoylglycerol + H2O → CMP + 2 H+ + 1,2-dioctadecanoyl-sn-glycerol 3-phosphate  (cytosol)
   Genes: HMPREF9536_RS06930

75. Phosphatidylglycerol synthase (n-C18:0) (PGSA180), EC 2.7.8.5
   CDP-1,2-dioctadecanoylglycerol + Glycerol 3-phosphate → CMP + H+ + Phosphatidylglycerophosphate (dioctadecanoyl, n-C18:0)  (cytosol)
   Genes: HMPREF9536_RS24620 or HMPREF9536_RS12425 or WP_001160187.1

76. phosphatidylglycerol phosphate phosphatase (n-C18:0) (PGPP180), EC 3.1.3.27
   H2O + Phosphatidylglycerophosphate (dioctadecanoyl, n-C18:0) → Phosphatidylglycerol (dioctadecanoyl, n-C18:0) + phosphate  (cytosol)
   Genes: (HMPREF9536_RS18590 or WP_000154044.1) or (WP_001256538.1 or HMPREF9536_RS11915)

77. Phosphatidylserine syntase (n-C18:0) (PSSA180), EC 2.7.8.8
   CDP-1,2-dioctadecanoylglycerol + L-serine → CMP + H+ + phosphatidylserine (dioctadecanoyl, n-C18:0)  (cytosol)
   Genes: HMPREF9536_RS14885

78. Phosphatidylserine decarboxylase (n-C18:0) (PSD180), EC 4.1.1.65
   H+ + phosphatidylserine (dioctadecanoyl, n-C18:0) → CO2 + phosphatidylethanolamine (dioctadecanoyl, n-C18:0)  (cytosol)
   Genes: HMPREF9536_RS07960

79. 1-octadecanoyl-sn-glycerol 3-phosphate O-acyltransferase (n-C18:0) (AGPAT180), EC 2.3.1.51
   1-octadecanoyl-sn-glycerol 3-phosphate + Octadecanoyl-ACP (n-C18:0ACP) → acyl carrier protein + 1,2-dioctadecanoyl-sn-glycerol 3-phosphate  (cytosol)
   Genes: HMPREF9536_RS08525 or WP_000965712.1 or WP_001162830.1

80. Lysophospholipase L1 (2-acylglycerophosphotidate, n-C18:0) (LPLIPAL1A180), EC 3.1.1.5
   1-octadecanoyl-sn-glycerol 3-phosphate + H2O → Glycerol 3-phosphate + H+ + octadecanoate (n-C18:0)  (cytosol)
   Genes: HMPREF9536_RS15445 or WP_000487654.1

81. glycerol-3-phosphate acyltransferase (C18:1) (G3PAT181), EC 2.3.1.15
   Glycerol 3-phosphate + cis-octadec-11-enoyl-[acyl-carrier protein] (n-C18:1) → 1-octadec-11-enoyl-sn-glycerol 3-phosphate + acyl carrier protein  (cytosol)
   Genes: (WP_001272796.1 or HMPREF9536_RS06550) or (HMPREF9536_RS22030 and HMPREF9536_RS08755)

82. 1-octadec-7-enoyl-sn-glycerol 3-phosphate O-acyltransferase (n-C18:1) (AGPAT181), EC 2.3.1.51
   1-octadec-11-enoyl-sn-glycerol 3-phosphate + cis-octadec-11-enoyl-[acyl-carrier protein] (n-C18:1) → acyl carrier protein + 1,2-dioctadec-11-enoyl-sn-glycerol 3-phosphate  (cytosol)
   Genes: WP_000965712.1 or HMPREF9536_RS08525 or WP_001162830.1

83. CDP-diacylglycerol synthetase (n-C18:1) (DASYN181), EC 2.7.7.41
   CTP + H+ + 1,2-dioctadec-11-enoyl-sn-glycerol 3-phosphate → CDP-1,2-dioctadec-11-enoylglycerol + Diphosphate  (cytosol)
   Genes: WP_000922446.1 or HMPREF9536_RS23915 or HMPREF9536_RS24615

84. CDP-Diacylglycerol pyrophostatase (n-C18:1) (CDAPPA181), EC 3.6.1.26
   CDP-1,2-dioctadec-11-enoylglycerol + H2O → CMP + 2 H+ + 1,2-dioctadec-11-enoyl-sn-glycerol 3-phosphate  (cytosol)
   Genes: HMPREF9536_RS06930

85. Phosphatidylglycerol synthase (n-C18:1) (PGSA181), EC 2.7.8.5
   CDP-1,2-dioctadec-11-enoylglycerol + Glycerol 3-phosphate → CMP + H+ + Phosphatidylglycerophosphate (dioctadec-11-enoyl, n-C18:1)  (cytosol)
   Genes: WP_001160187.1 or HMPREF9536_RS12425 or HMPREF9536_RS24620

86. phosphatidylglycerol phosphate phosphatase (n-C18:1) (PGPP181), EC 3.1.3.27
   H2O + Phosphatidylglycerophosphate (dioctadec-11-enoyl, n-C18:1) → Phosphatidylglycerol (dioctadec-11-enoyl, n-C18:1) + phosphate  (cytosol)
   Genes: (HMPREF9536_RS18590 or WP_000154044.1) or (HMPREF9536_RS11915 or WP_001256538.1)

87. Phosphatidylserine syntase (n-C18:1) (PSSA181), EC 2.7.8.8
   CDP-1,2-dioctadec-11-enoylglycerol + L-serine → CMP + H+ + phosphatidylserine (dioctadec-11-enoyl, n-C18:1)  (cytosol)
   Genes: HMPREF9536_RS14885

88. Phosphatidylserine decarboxylase (n-C18:1) (PSD181), EC 4.1.1.65
   H+ + phosphatidylserine (dioctadec-11-enoyl, n-C18:1) → CO2 + phosphatidylethanolamine (dioctadec-11-enoyl, n-C18:1)  (cytosol)
   Genes: HMPREF9536_RS07960

89. Lysophospholipase L1 (2-acylglycerophosphotidate, n-C18:1) (LPLIPAL1A181), EC 3.1.1.5
   1-octadec-11-enoyl-sn-glycerol 3-phosphate + H2O → Glycerol 3-phosphate + H+ + octadecenoate (n-C18:1)  (cytosol)
   Genes: HMPREF9536_RS15445 or WP_000487654.1

90. anteisopentadecanoyl-glycerol-3-phosphate O-acyltransferase (G3PATAI15), EC 2.3.1.15
   fa4coa,Anteiso-C15:0 CoA Anteisopentadecanoyl-CoA + Glycerol 3-phosphate + H+ → 1-anteisopentadecanoyl-sn-glycerol 3-phosphate (12-methyl-tetradecanoyl, anteiso-C15) + CoA  (cytosol)
   Genes: (HMPREF9536_RS06550 or WP_001272796.1) or (HMPREF9536_RS22030 and HMPREF9536_RS08755)

91. anteisopentadecanoyl-1-acylglycerol-3-phosphate O-acyltransferase (ACOAAGPATAI15), EC 2.3.1.51
   1-anteisopentadecanoyl-sn-glycerol 3-phosphate (12-methyl-tetradecanoyl, anteiso-C15) + fa4coa,Anteiso-C15:0 CoA Anteisopentadecanoyl-CoA → CoA + H+ + 1,2-dianteisopentadecanoyl-sn-glycerol 3-phosphate (12-methyl-tetradecanoyl, anteiso-C15)  (cytosol)
   Genes: WP_000965712.1 or HMPREF9536_RS08525 or WP_001162830.1

92. anteisopentadecanoyl-phosphatidate cytidylyltransferase (DASYNAI15), EC 2.7.7.41
   CTP + H+ + 1,2-dianteisopentadecanoyl-sn-glycerol 3-phosphate (12-methyl-tetradecanoyl, anteiso-C15) → CDP-1,2-dianteisopentadecanoylglycerol (12-methyl-tetradecanoyl, anteiso-C15) + Diphosphate  (cytosol)
   Genes: HMPREF9536_RS23915 or WP_000922446.1 or HMPREF9536_RS24615

93. anteisopentadecanoyl-CDPdiacylglycerolsn-glycerol-3-phosphate 3-phosphatidyltransferase (PGSAAI15), EC 2.7.8.5
   CDP-1,2-dianteisopentadecanoylglycerol (12-methyl-tetradecanoyl, anteiso-C15) + Glycerol 3-phosphate → CMP + H+ + Phosphatidylglycerophosphate (12-methyl-tetradecanoyl, anteiso-C15)  (cytosol)
   Genes: WP_001160187.1 or HMPREF9536_RS12425 or HMPREF9536_RS24620

94. anteisopentadecanoyl-Phosphatidylglycerophosphate phosphohydrolase (PGPPAI15), EC 3.1.3.27
   H2O + Phosphatidylglycerophosphate (12-methyl-tetradecanoyl, anteiso-C15) → Phosphatidylglycerol (12-methyl-tetradecanoyl, anteiso-C15) + phosphate  (cytosol)
   Genes: (HMPREF9536_RS18590 or WP_000154044.1) or (HMPREF9536_RS11915 or WP_001256538.1)

95. anteisopentadecanoyl-CDPdiacylglycerol-serine O-phosphatidyltransferase (PSSAAI15), EC 2.7.8.8
   CDP-1,2-dianteisopentadecanoylglycerol (12-methyl-tetradecanoyl, anteiso-C15) + L-serine → CMP + H+ + Phosphatidylserine (12-methyl-tetradecanoyl, anteiso-C15)  (cytosol)
   Genes: HMPREF9536_RS14885

96. anteisopentadecanoyl-phosphatidylserine decarboxylase (PSDAI15), EC 4.1.1.65
   H+ + Phosphatidylserine (12-methyl-tetradecanoyl, anteiso-C15) → CO2 + Phosphatidylethanolamine (12-methyl-tetradecanoyl, anteiso-C15)  (cytosol)
   Genes: HMPREF9536_RS07960

97. anteisoheptadecanoyl-glycerol-3-phosphate O-acyltransferase (G3PATAI17), EC 2.3.1.15
   fa12coa,Anteiso-C17:0 CoA Anteisoheptadecanoyl-CoA + Glycerol 3-phosphate → 1-anteisoheptadecanoyl-sn-glycerol 3-phosphate (14-methyl-hexadecanoyl, anteiso-C17) + CoA  (cytosol)
   Genes: (WP_001272796.1 or HMPREF9536_RS06550) or (HMPREF9536_RS08755 and HMPREF9536_RS22030)

98. anteisoheptadecanoyl-1-acylglycerol-3-phosphate O-acyltransferase (ACOAAGPATAI17), EC 2.3.1.51
   1-anteisoheptadecanoyl-sn-glycerol 3-phosphate (14-methyl-hexadecanoyl, anteiso-C17) + fa12coa,Anteiso-C17:0 CoA Anteisoheptadecanoyl-CoA → CoA + 1,2-dianteisoheptadecanoyl-sn-glycerol 3-phosphate (14-methyl-hexadecanoyl, anteiso-C17)  (cytosol)
   Genes: HMPREF9536_RS08525 or WP_000965712.1 or WP_001162830.1

99. anteisoheptadecanoyl-phosphatidate cytidylyltransferase (DASYNAI17), EC 2.7.7.41
   CTP + H+ + 1,2-dianteisoheptadecanoyl-sn-glycerol 3-phosphate (14-methyl-hexadecanoyl, anteiso-C17) → CDP-1,2-dianteisoheptadecanoylglycerol (14-methyl-hexadecanoyl, anteiso-C17) + Diphosphate  (cytosol)
   Genes: HMPREF9536_RS24615 or HMPREF9536_RS23915 or WP_000922446.1

100. anteisoheptadecanoyl-CDPdiacylglycerolsn-glycerol-3-phosphate 3-phosphatidyltransferase (PGSAAI17), EC 2.7.8.5
   CDP-1,2-dianteisoheptadecanoylglycerol (14-methyl-hexadecanoyl, anteiso-C17) + Glycerol 3-phosphate → CMP + H+ + Phosphatidylglycerophosphate (14-methyl-hexadecanoyl, anteiso-C17)  (cytosol)
   Genes: HMPREF9536_RS12425 or WP_001160187.1 or HMPREF9536_RS24620

101. anteisoheptadecanoyl-Phosphatidylglycerophosphate phosphohydrolase (PGPPAI17), EC 3.1.3.27
   H2O + Phosphatidylglycerophosphate (14-methyl-hexadecanoyl, anteiso-C17) → Phosphatidylglycerol (14-methyl-hexadecanoyl, anteiso-C17) + phosphate  (cytosol)
   Genes: (HMPREF9536_RS18590 or WP_000154044.1) or (WP_001256538.1 or HMPREF9536_RS11915)

102. anteisoheptadecanoyl-CDPdiacylglycerol-serine O-phosphatidyltransferase (PSSAAI17), EC 2.7.8.8
   CDP-1,2-dianteisoheptadecanoylglycerol (14-methyl-hexadecanoyl, anteiso-C17) + L-serine → CMP + H+ + Phosphatidylserine (14-methyl-hexadecanoyl, anteiso-C17)  (cytosol)
   Genes: HMPREF9536_RS14885

103. anteisoheptadecanoyl-phosphatidylserine decarboxylase (PSDAI17), EC 4.1.1.65
   H+ + Phosphatidylserine (14-methyl-hexadecanoyl, anteiso-C17) → CO2 + Phosphatidylethanolamine (14-methyl-hexadecanoyl, anteiso-C17)  (cytosol)
   Genes: HMPREF9536_RS07960